Organism: Escherichia coli K-12 MG1655
Source: ECMDB

Proteins
1-acyl-sn-glycerol-3-phosphate acyltransferase (plsC, b3018, P26647); Acyl carrier protein (acpP, b1094, P0A6A8); CDP-diacylglycerol--glycerol-3-phosphate 3-phosphatidyltransferase (pgsA, b1912, P0ABF8); CDP-diacylglycerol--serine O-phosphatidyltransferase (pssA, b2585, P23830); Cardiolipin synthase C (clsC, b1046, P75919); Glycerol-3-phosphate acyltransferase (plsB, b4041, P0A7A7); Glycerol-3-phosphate dehydrogenase [NAD(P)+] (gpsA, b3608, P0A6S7); Phosphatidate cytidylyltransferase (cdsA, b0175, P0ABG1); Phosphatidylglycerophosphatase A (pgpA, b0418, P18200); Phosphatidylglycerophosphatase B (pgpB, b1278, P0A924); Phosphatidylserine decarboxylase proenzyme (psd, b4160, P0A8K1)

Metabolites
CDP-DG(19:1(9Z)/18:1(9Z)); CL(16:0/16:0/14:0/18:1(9Z)); Carbon dioxide; Coenzyme A; Cytidine monophosphate; Cytidine triphosphate; DG(19:1(9Z)/18:1(9Z)/0:0); Dihydroxyacetone phosphate; Ethanolamine; Glycerol 3-phosphate; Hydrogen ion; L-Serine; LPA(18:1(9Z)/0:0); NADP; NADPH; Octadecenoyl-CoA (N-C18:1CoA); PE(14:0/18:1(9Z)); PG(16:0/16:0); PGP(16:0/16:0); PGP(18:1(9Z)/18:1(9Z)); PS(14:0/18:1(9Z)); PS(19:iso/18:1(9Z)); Phosphate; Pyrophosphate; Stearoyl-CoA; Water

Reactions of these enzymes among the pathway's metabolites
1. Dihydroxyacetone phosphate + Hydrogen Ion + NADPH => NADP + Glycerol 3-phosphate; enzyme: Glycerol-3-phosphate dehydrogenase [NAD(P)+] (gpsA)
2. DG(19:1(9Z)/18:1(9Z)/0:0) + Hydrogen Ion + Cytidine triphosphate => Pyrophosphate + CDP-DG(19:1(9Z)/18:1(9Z)); enzyme: Phosphatidate cytidylyltransferase (cdsA)
3. CDP-DG(19:1(9Z)/18:1(9Z)) + Glycerol 3-phosphate => Hydrogen Ion + Cytidine monophosphate + PGP(18:1(9Z)/18:1(9Z)); enzyme: CDP-diacylglycerol--glycerol-3-phosphate 3-phosphatidyltransferase (pgsA)
4. CDP-DG(19:1(9Z)/18:1(9Z)) + Glycerol 3-phosphate => PGP(16:0/16:0) + Cytidine monophosphate + Hydrogen Ion; enzyme: CDP-diacylglycerol--glycerol-3-phosphate 3-phosphatidyltransferase (pgsA)
5. PGP(16:0/16:0) + Water => PG(16:0/16:0) + Phosphate; enzyme: Phosphatidylglycerophosphatase A (pgpA), Phosphatidylglycerophosphatase B (pgpB)
6. PS(14:0/18:1(9Z)) + Hydrogen Ion => PE(14:0/18:1(9Z)) + Carbon dioxide; enzyme: Phosphatidylserine decarboxylase proenzyme (psd)
7. PG(16:0/16:0) + PE(14:0/18:1(9Z)) => Ethanolamine + CL(16:0/16:0/14:0/18:1(9Z)); enzyme: Cardiolipin synthase C (clsC)

Pathway: phospholipid biosynthesis CL(16:0/16:0/14:0/18:1(9Z)) (PW001255)